eciCHO3595_unblocked (LewisLabUCSD/iCHO3K): Glycine, serine and threonine metabolism
Organism: an organism or community that the file does not name
23 reactions and 24 genes.
The model file names no subsystems; reactions are grouped by the subsystem or pathway that their identifiers have in BiGG, VMH, KEGG or MetaCyc, so a group may be only a fragment of its pathway.

- h2o + NADP+ + methylglyoxal -> 2 H+ + NADPH + pyruvate in the cytosol. Aldose reductase (EC 1.2.1.19, 1.2.1.23, 1.2.1.49), encoded by G_100751272.
- h2o + NAD+ + betaine aldehyde <-> 2 H+ + NADH + glycine betaine in the cytosol. p-cumic alcohol:NAD+ oxidoreductase Glycine, serine and threonine metabolism EC:1.2.1.8, encoded by G_100756509 or G_100758951.
- glycine betaine + l-homocysteine -> l-methionine + n,n-dimethylglycine in the cytosol. betaine-homocysteine S-methyltransferase (EC 2.1.1.5), encoded by G_100754773 or G_100754488.
- FAD + choline c5h14no -> FADH2 + betaine aldehyde in the mitochondrion. choline dehydrogenase (FAD acceptor), mitochondrial (EC 1.1.99.1), encoded by G_100772204.
- h2o + NAD+ + betaine aldehyde -> 2 H+ + NADH + glycine betaine in the mitochondrion. betaine-aldehyde dehydrogenase, mitochondrial (EC 1.2.1.8), encoded by G_100756509.
- h2o + FAD + n,n-dimethylglycine -> FADH2 + formaldehyde + sarcosine c3h7no2 in the mitochondrion. dimethylglycine dehydrogenase, mitochondrial, encoded by G_100759503.
- 5,6,7,8-tetrahydrofolate + l-serine <-> glycine + h2o + 5,10-methylenetetrahydrofolate in the mitochondrion. glycine hydroxymethyltransferase, reversible, mitochondrial (EC 2.1.2.1), encoded by G_100754714 or G_100773080.
- glycine + H+ + succinyl-coa -> CoA + co2 + 5-amino-4-oxopentanoate in the mitochondrion. 5-aminolevulinate synthase (EC 2.3.1.37), encoded by G_100753315 or G_100766370.
- glycine + H+ + lipoamide c8h15nos2 <-> co2 + s aminomethyldihydrolipoamide c9h21n2os2 in the mitochondrion. glycine-cleavage complex (lipoamide), mitochondrial (EC 1.4.4.2), encoded by G_100762555 and (G_100765652 or G_100756550).
- s aminomethyldihydrolipoamide c9h21n2os2 + 5,6,7,8-tetrahydrofolate -> ammonium + dihydrolipoamide c8h17nos2 + 5,10-methylenetetrahydrofolate in the mitochondrion. glycine-cleavage system (lipoamide) irreversible, mitochondrial (EC 2.1.2.10), encoded by G_100763091 and (G_100765652 or G_100756550).
- glycine + H+ + lipoylprotein s2x <-> co2 + s aminomethyldihydrolipoylprotein ch6ns2x in the mitochondrion. glycine-cleavage complex (lipoylprotein), mitochondrial (EC 1.4.4.2), encoded by G_100762555 and (G_100765652 or G_100756550).
- 5,6,7,8-tetrahydrofolate + s aminomethyldihydrolipoylprotein ch6ns2x -> ammonium + 5,10-methylenetetrahydrofolate + dihydrolipolprotein h2s2x in the mitochondrion. glycine-cleavage complex (lipoylprotein) irreversible, mitochondrial (EC 2.1.2.10), encoded by G_100763091 and (G_100765652 or G_100756550).
- NAD+ + dihydrolipolprotein h2s2x <-> H+ + NADH + lipoylprotein s2x in the mitochondrion. glycine-cleavage complex (lipoylprotein), mitochondrial (EC 1.8.1.4), encoded by G_100689437 or G_100774281.
- glycine + acetyl-coa <-> CoA + l-2-amino-3-oxobutanoate in the mitochondrion. glycine C-acetyltransferase (EC 2.3.1.29, 2.3.1.37), encoded by G_100752849.
- H+ + l-2-amino-3-oxobutanoate -> co2 + aminoacetone in the mitochondrion. L-2-amino-3-oxobutanoate decarboxylation, mitochondrial (spontaneous) (EC 1.1.1.381), no gene assigned.
- s-adenosyl-l-methionine + glycine -> H+ + s-adenosyl-l-homocysteine + sarcosine c3h7no2 in the cytosol. glycine N-methyltransferase (EC 2.1.1.156, 2.1.1.162, 2.1.1.20), encoded by G_100769585.
- NAD+ + CoA + 2-oxobutanoate -> NADH + co2 + propanoyl-coa in the cytosol. 2-Oxobutanoate dehydrogenase, cytosolic, no gene assigned.
- h2o + o2 + sarcosine c3h7no2 -> glycine + hydrogen peroxide + formaldehyde in the peroxisome. sarcosine oxidase, peroxisomal (EC 1.5.3.1), encoded by G_100765858.
- glycine + h2o + o2 -> glyoxylate + hydrogen peroxide + ammonium in the peroxisome. glycine oxidase, perixosomal (EC 1.4.3.19, 1.4.3.3), no gene assigned.
- l-serine -> h2o + 2-aminoacrylate in the cytosol. L-Serine hydro-lyase (EC 4.3.1.17), encoded by G_100769224 or G_100768948.
- h2o + 2-aminoacrylate -> ammonium + pyruvate in the cytosol. 2-Aminoacrylate hydrolysis (EC 4.3.1.17), encoded by G_100769224 or G_100768948.
- l-serine <-> d-serine in the cytosol. serine racemase (EC 5.1.1.10, 5.1.1.18), encoded by G_100765356.
- pyruvate + l-serine -> l-alanine + hydroxypyruvate in the peroxisome. Serine-Pyruvate Aminotransferase (Irreversible), Peroxisomal (EC 2.6.1.51), encoded by G_100771278.

Genes: G_100769224, G_100768948, G_100753315, G_100766370, G_100751272, G_100756509, G_100758951, G_100754773, G_100754488, G_100772204, G_100759503, G_100762555, G_100765652, G_100756550, G_100763091, G_100689437, G_100774281, G_100754714, G_100773080, G_100752849, G_100769585, G_100765858, G_100765356, G_100771278